One subsystem of AGORA2 Staphylococcus epidermidis M0881, a genome-scale metabolic model of Staphylococcus epidermidis M0881, version 2.01: 31 reactions and 54 genes.

- Ethanol + NAD+ ⇌ Acetaldehyde + H+ + NADH in the cytosol. alcohol dehydrogenase (ethanol) (EC 1.1.1.1, 1.1.1.71), encoded by (B467_RS11450 or B467_RS10865 or WP_001832329.1) or (B467_RS11450 or WP_001832329.1 or B467_RS10865).
- Acetaldehyde + H2O + NAD+ → Acetate + 2 H+ + NADH in the cytosol. Aldehyde Dehydrogenase (Acetaldehyde, NAD) (EC 1.2.1.3, 1.2.1.5), encoded by B467_RS05650 or EQW00_RS04095 or WP_002469543.1 or WP_002456688.1 or B467_RS04865 or EQW00_RS04705.
- Acetate + ATP + CoA → Acetyl-CoA + AMP + Diphosphate in the cytosol. Acetyl Coenzyme A Synthetase (EC 6.2.1.1), no gene assigned.
- S-Acetyldihydrolipoamide + CoA ⇌ Acetyl-CoA + dihydrolipoamide in the cytosol. pyruvate dehydrogenase (dihydrolipoamide) reversible (EC 2.3.1.12), encoded by B467_RS09455 or B467_RS02165.
- dihydrolipoamide + NAD+ → H+ + lipoamide + NADH in the cytosol. pyruvate dehydrogenase (dihydrolipoamide dehydrogenase) (EC 1.8.1.4), encoded by B467_RS07555 or WP_002504997.1 or B467_RS09450 or B467_RS02150 or B467_RS11845.
- Acetaldehyde + Thiamine diphosphate ⇌ Hydroxy ethyl Thiamin diphosphate in the cytosol. Thiamin diphosphate carboxylase, encoded by (B467_RS02500 or EQW00_RS01655) or (B467_RS02500 or EQW00_RS01655).
- D-Glyceraldehyde + H2O + NAD+ → D-glycerate + 2 H+ + NADH in the cytosol. aldehyde dehydrogenase D glyceraldehyde NAD, encoded by B467_RS04865 or EQW00_RS04705 or WP_002456688.1 or WP_002469543.1 or EQW00_RS04095 or B467_RS05650.
- D-Glycerate 2-phosphate ⇌ H2O + Phosphoenolpyruvate in the cytosol. Enolase (EC 4.2.1.11), encoded by 1213731.3.2439_3.peg or 1213731.3.340_3.peg.
- ADP + H+ + Phosphoenolpyruvate → ATP + Pyruvate in the cytosol. Pyruvate Kinase (EC 2.7.1.40), encoded by 1213731.3.1156_36.peg.
- L-lactate + NAD+ ⇌ H+ + NADH + Pyruvate in the cytosol. L-Lactate Dehydrogenase (EC 1.1.1.27), encoded by (EQW00_RS01975 or B467_RS02885) or (EQW00_RS01975 or B467_RS02885).
- ATP + phosphate + Pyruvate → AMP + H+ + Phosphoenolpyruvate + Diphosphate in the cytosol. Pyruvate,phosphate dikinase. (EC 2.7.9.1), encoded by ppdK or B467_RS02820.
- ATP + D-Fructose 1-phosphate → ADP + D-Fructose 1,6-bisphosphate + H+ in the cytosol. fructose-1-phosphate kinase (EC 2.7.1.56), encoded by (pfkB or B467_RS11005) and (WP_001829786.1 or B467_RS04535).
- D-Fructose 1,6-bisphosphate ⇌ Dihydroxyacetone phosphate + Glyceraldehyde 3-phosphate in the cytosol. Fructose-Bisphosphate Aldolase (EC 4.1.2.13), encoded by 1213731.3.1495_5.peg or 1213731.3.1900_4.peg.
- Dihydroxyacetone phosphate ⇌ Glyceraldehyde 3-phosphate in the cytosol. Triose-Phosphate Isomerase (EC 5.3.1.1), encoded by 1213731.3.338_45.peg.
- Glyceraldehyde 3-phosphate + NAD+ + phosphate ⇌ 3-Phospho-D-glyceroyl phosphate + H+ + NADH in the cytosol. Glyceraldehyde-3-Phosphate Dehydrogenase (EC 1.2.1.12, 1.2.1.59), no gene assigned.
- 3-Phospho-D-glyceroyl phosphate + H2O → 3-Phospho-D-glycerate + H+ + phosphate in the cytosol. Acylphosphatase (EC 3.6.1.7), encoded by B467_RS08055.
- 3-Phospho-D-glycerate + ATP ⇌ 3-Phospho-D-glyceroyl phosphate + ADP in the cytosol. Phosphoglycerate Kinase (EC 2.7.2.3), encoded by 1213731.3.337_30.peg.
- 3-Phospho-D-glyceroyl phosphate ⇌ 2,3-bisphosphonato-D-glycerate(5-) + H+ in the cytosol. Diphosphoglyceromutase (EC 5.4.2.4), encoded by B467_RS03350.
- Glyceraldehyde 3-phosphate + NADP+ + phosphate ⇌ 3-Phospho-D-glyceroyl phosphate + H+ + NADPH in the cytosol. D-Glyceraldehyde-3-phosphate:NADP+ oxidoreductase(phosphorylating) (EC 1.2.1.13, 1.2.1.59), encoded by 1213731.3.1145_15.peg or 1213731.3.1338_12.peg.
- D-Glycerate 2-phosphate ⇌ 3-Phospho-D-glycerate in the cytosol. Phosphoglycerate Mutase (EC 5.4.2.1, 5.4.2.11, 5.4.2.12), encoded by 1213731.3.1752_33.peg or 1213731.3.339_34.peg.
- D-Fructose 1,6-bisphosphate + H2O → D-Fructose 6-phosphate + phosphate in the cytosol. Fructose-Bisphosphatase (EC 3.1.3.11), encoded by 1213731.3.1818_9.peg.
- beta-D-glucose 6-phosphate ⇌ D-Fructose 6-phosphate in the cytosol. beta-D-Glucose 6-phosphate ketol-isomerase (EC 5.3.1.9), encoded by EQW00_RS09345 or B467_RS10140.
- ATP + D-Fructose 6-phosphate → ADP + D-Fructose 1,6-bisphosphate + H+ in the cytosol. Phosphofructokinase (EC 2.7.1.11), encoded by 1213731.3.1157_22.peg.
- D-Glucose 6-phosphate ⇌ D-Fructose 6-phosphate in the cytosol. Glucose-6-Phosphate Isomerase (EC 5.3.1.9), encoded by 1213731.3.439_27.peg.
- beta D-glucose ⇌ D-glucose in the cytosol. aldose 1-epimerase (glucose), reversible (EC 5.1.3.3), encoded by B467_RS03925.
- ATP + D-glucose → ADP + D-Glucose 6-phosphate + H+ in the cytosol. Hexokinase (D-Glucose:ATP) (EC 2.7.1.1, 2.7.1.2), encoded by EQW00_RS06515 or B467_RS07405.
- D-Glucose 6-phosphate ⇌ beta-D-glucose 6-phosphate in the cytosol. alpha-D-Glucose 6-phosphate ketol-isomerase (EC 5.3.1.9), encoded by B467_RS10140 or EQW00_RS09345.
- D-Glucose 1-phosphate ⇌ D-Glucose 6-phosphate in the cytosol. Phosphoglucomutase (EC 5.4.2.2, 5.4.2.5, 5.4.2.8), encoded by WP_002456673.1.
- ATP + beta D-glucose → ADP + beta-D-glucose 6-phosphate + H+ in the cytosol. ATPD-glucose 6-phosphotransferase (EC 2.7.1.1), encoded by B467_RS07405 or EQW00_RS06515.
- 3-Phospho-D-erythronate ⇌ H2O + Phosphoenol-4-deoxy-3-tetrulosonate in the cytosol. 3-Phospho-D-erythronate hydro-lyase, encoded by B467_RS06310 or menC.
- ATP + D-Tagatose 6-phosphate → ADP + H+ + D-Tagatose 1,6-biphosphate in the cytosol. Phosphofructokinase (EC 2.7.1.11), encoded by ((WP_001829786.1 or B467_RS04535) and (pfkB or B467_RS11005)) or B467_RS06720 or (EQW00_RS11005 or B467_RS12020 or B467_RS12025).

Genes: B467_RS08055, B467_RS11450, B467_RS10865, WP_001832329.1, B467_RS05650, EQW00_RS04095, WP_002469543.1, WP_002456688.1, B467_RS04865, EQW00_RS04705, B467_RS03350, 1213731.3.2439_3.peg, 1213731.3.340_3.peg, 1213731.3.1495_5.peg, 1213731.3.1900_4.peg, 1213731.3.1818_9.peg, pfkB, B467_RS11005, WP_001829786.1, B467_RS04535, B467_RS10140, EQW00_RS09345, B467_RS03925, 1213731.3.1145_15.peg, 1213731.3.1338_12.peg, EQW00_RS06515, B467_RS07405, EQW00_RS01975, B467_RS02885, B467_RS09455, B467_RS02165, B467_RS07555, WP_002504997.1, B467_RS09450, B467_RS02150, B467_RS11845, B467_RS06310, menC, 1213731.3.1157_22.peg, B467_RS06720, EQW00_RS11005, B467_RS12020, B467_RS12025, 1213731.3.439_27.peg, 1213731.3.337_30.peg, 1213731.3.1752_33.peg, 1213731.3.339_34.peg, WP_002456673.1, ppdK, B467_RS02820, 1213731.3.1156_36.peg, B467_RS02500, EQW00_RS01655, 1213731.3.338_45.peg

Subsystem: Glycolysis/gluconeogenesis